Pathway: Metabolic pathways - Morus notabilis (part 11 of 12)
KEGG pathway mnt01100
Organism: Morus notabilis (Eukaryotes > Plants > Eudicots > Mulberry family)
Derived from the reference map by orthology, which does not show that the pathway is active here.
Only part of this genome's gene assignments is listed here.

[Further reactions]
* sn-Glycerol 3-phosphate <=> Glycerol. sn-Glycerol 3-phosphate + H2O <=> Glycerol + Orthophosphate (R00841, EC 3.1.3.21). Catalysed by (DL)-glycerol-3-phosphatase: 21396038.
* sn-Glycerol 3-phosphate <=> Glycerone phosphate. sn-Glycerol 3-phosphate + NAD+ <=> Glycerone phosphate + NADH + H+ (R00842, EC 1.1.1.8). Catalysed by glycerol-3-phosphate dehydrogenase (NAD+): 21391994, 21394519, 21399591, 21400678.
* sn-Glycerol 3-phosphate <=> Glycerol. ATP + Glycerol <=> ADP + sn-Glycerol 3-phosphate (R00847, EC 2.7.1.30). Catalysed by glycerol kinase: 21408418.
* sn-Glycerol 3-phosphate <=> Glycerone phosphate. sn-Glycerol 3-phosphate + FAD <=> Glycerone phosphate + FADH2 (R00848, EC 1.1.5.3). Catalysed by glycerol-3-phosphate dehydrogenase: 21400082.
* 2-Acetyl-1-alkyl-sn-glycero-3-phosphocholine <=> 1-Organyl-2-lyso-sn-glycero-3-phosphocholine. Acetyl-CoA + 1-Organyl-2-lyso-sn-glycero-3-phosphocholine <=> CoA + 2-Acetyl-1-alkyl-sn-glycero-3-phosphocholine (R03437, EC 2.3.1.67). Catalysed by lysophosphatidylcholine acyltransferase / lyso-PAF acetyltransferase: 21403661, 21404066; lysophospholipid acyltransferase: 21393870.
* 1-Organyl-2-lyso-sn-glycero-3-phosphocholine <=> 1-Radyl-2-acyl-sn-glycero-3-phosphocholine. Acyl-CoA + 1-Organyl-2-lyso-sn-glycero-3-phosphocholine <=> CoA + 1-Radyl-2-acyl-sn-glycero-3-phosphocholine (R03438, EC 2.3.1.23). Catalysed by lysophosphatidylcholine acyltransferase / lyso-PAF acetyltransferase: 21403661, 21404066.
* 1-Organyl-2-lyso-sn-glycero-3-phosphocholine <=> 1-Radyl-2-acyl-sn-glycero-3-phosphocholine. 1-Radyl-2-acyl-sn-glycero-3-phosphocholine + H2O <=> 1-Organyl-2-lyso-sn-glycero-3-phosphocholine + Carboxylate (R07387, EC 3.1.1.4). Catalysed by secretory phospholipase A2: 21389021; TAG lipase / steryl ester hydrolase / phospholipase A2 / LPA acyltransferase: 21398622.
* 1,2-Diacyl-sn-glycerol <=> Phosphatidate. ATP + 1,2-Diacyl-sn-glycerol <=> ADP + Phosphatidate (R02240, EC 2.7.1.107). Catalysed by diacylglycerol kinase (ATP): 21389556, 21401675, 21405025, 21407694.
* 1,2-Diacyl-3-beta-D-galactosyl-sn-glycerol <=> 1,2-Diacyl-sn-glycerol. UDP-alpha-D-galactose + 1,2-Diacyl-sn-glycerol <=> UDP + 1,2-Diacyl-3-beta-D-galactosyl-sn-glycerol (R02691, EC 2.4.1.46). Catalysed by 1,2-diacylglycerol 3-beta-galactosyltransferase: 21396532, 21407637.
* 1,2-Diacyl-sn-glycerol <=> Triacylglycerol. Phospholipid + 1,2-Diacyl-sn-glycerol <=> Lysophospholipid + Triacylglycerol (R05333, EC 2.3.1.158). Catalysed by phospholipid:diacylglycerol acyltransferase: 21396621, 21397235, 21409968.
* 1,2-Diacyl-3-beta-D-galactosyl-sn-glycerol <=> Digalactosyl-diacylglycerol. 1,2-Diacyl-3-beta-D-galactosyl-sn-glycerol + UDP-alpha-D-galactose <=> Digalactosyl-diacylglycerol + UDP (R04469, EC 2.4.1.241). Catalysed by digalactosyldiacylglycerol synthase: 21399473, 21399960.
* 1,2-Diacyl-3-beta-D-galactosyl-sn-glycerol <=> 1,2-Diacyl-3-O-[beta-D-galactosyl-(1->6)-beta-D-galactosyl]-sn-glycerol. 2 1,2-Diacyl-3-beta-D-galactosyl-sn-glycerol <=> 1,2-Diacyl-3-O-[beta-D-galactosyl-(1->6)-beta-D-galactosyl]-sn-glycerol + 1,2-Diacyl-sn-glycerol (R04472, EC 2.4.1.184). Catalysed by galactolipid galactosyltransferase: 21389414.
* (6E)-8-Hydroxygeraniol <=> (6E)-8-Oxogeranial. (6E)-8-Hydroxygeraniol + 2 NADP+ <=> (6E)-8-Oxogeranial + 2 NADPH + 2 H+ (R08499, EC 1.1.1.324). Catalysed by 8-hydroxygeraniol dehydrogenase: 21385909, 21385910, 21409376, 21409442.
* delta-Carotene <=> epsilon-Carotene (R07840, EC 5.5.1.18). Catalysed by lycopene epsilon-cyclase: 21409938.
* 3-(Methylthio)propanoate <=> 1,2-Dihydroxy-5-(methylthio)pent-1-en-3-one. 1,2-Dihydroxy-5-(methylthio)pent-1-en-3-one + Oxygen <=> 3-(Methylthio)propanoate + Formate + CO (R07363, EC 1.13.11.53). Catalysed by 1,2-dihydroxy-3-keto-5-methylthiopentene dioxygenase: 112093819, 21396496.
* Phytic acid <=> 1-Diphosinositol pentakisphosphate. ATP + Phytic acid <=> ADP + 1-Diphosinositol pentakisphosphate (R05799, EC 2.7.4.24). Catalysed by inositol-hexakisphosphate/diphosphoinositol-pentakisphosphate 1-kinase: 21385658.
* 5-PP-InsP5 <=> 1D-myo-Inositol 1,5-bis(diphosphate) 2,3,4,6-tetrakisphosphate. ATP + 5-PP-InsP5 <=> ADP + 1D-myo-Inositol 1,5-bis(diphosphate) 2,3,4,6-tetrakisphosphate (R08964, EC 2.7.4.24). Catalysed by inositol-hexakisphosphate/diphosphoinositol-pentakisphosphate 1-kinase: 21385658.
* Pelargonidin <=> Pelargonidin 3-O-glucoside + UDP. Pelargonidin + UDP-glucose <=> Pelargonidin 3-O-glucoside + UDP (R06534, EC 2.4.1.115). Catalysed by anthocyanidin 3-O-glucosyltransferase: 21402630.
* Lactosylceramide <=> Globotriaosylceramide. H2O + Globotriaosylceramide <=> D-Galactose + Lactosylceramide (R05961, EC 3.2.1.22). Catalysed by alpha-galactosidase: 21387791, 21394497, 21395362, 21405832.
* Globotriaosylceramide <=> Globoside. H2O + Globoside <=> N-Acetyl-D-galactosamine + Globotriaosylceramide (R05963, EC 3.2.1.52). Catalysed by hexosaminidase: 21387269, 21388111, 21408118.
* Globoside <=> IV4-alpha-Gal-Gb4Cer. UDP-D-galactose + Globoside <=> UDP + IV4-alpha-Gal-Gb4Cer (R11376, EC 2.4.1.228). Catalysed by lactosylceramide 4-alpha-galactosyltransferase: 21395346, 21398673, 21398676.
* NORint <=> NOR2 antigen. UDP-D-galactose + NORint <=> UDP + NOR2 antigen (R11377, EC 2.4.1.228). Catalysed by lactosylceramide 4-alpha-galactosyltransferase: 21395346, 21398673, 21398676.
* GM2 <=> GM1. GM1 + H2O <=> GM2 + D-Galactose (R06010, EC 3.2.1.23). Catalysed by beta-galactosidase: 21388590.
* GM3 <=> GM2. GM2 + H2O <=> GM3 + N-Acetyl-D-galactosamine (R06004, EC 3.2.1.52). Catalysed by hexosaminidase: 21387269, 21388111, 21408118.
* Pectate <=> D-Galacturonate. Pectate + H2O <=> D-Galacturonate + Pectate (R01982, EC 3.2.1.15, 3.2.1.67). Catalysed by polygalacturonase: 21386308, 21391764, 21395715, 21398805, 21400987, 21403257, 21403259, 21403419, 21403750, 21404664; galacturan 1,4-alpha-galacturonidase: 21383904, 21388723, 21392663, 21394398, 21396900, 21397162, 21402952, 21402953, 21402954, 21402956, 21407341, 21410340.
* Pectate <=> 4-(4-Deoxy-alpha-D-gluc-4-enuronosyl)-D-galacturonate. Pectate <=> 4-(4-Deoxy-alpha-D-gluc-4-enuronosyl)-D-galacturonate + Pectate (R02361, EC 4.2.2.2). Catalysed by pectate lyase: 112092362, 112094859, 112095236, 21384224, 21385534, 21388114, 21393836, 21397327, 21397384, 21398282, 21400038, 21400677, 21401893, 21405383, 21410245.
* Phosphatidylethanolamine <=> Phosphatidate. Phosphatidylethanolamine + H2O <=> Ethanolamine + Phosphatidate (R02051, EC 3.1.4.4). Catalysed by phospholipase D1/2: 112093610, 21387316, 21388716, 21394887, 21397448, 21403667, 21405914, 21408466, 21409260; phospholipase D3/4: 21396388.
* Phosphatidylethanolamine <=> Phosphatidylserine. Phosphatidylethanolamine + L-Serine <=> Phosphatidylserine + Ethanolamine (R07376, EC 2.7.8.29). Catalysed by phosphatidylserine synthase 2: 21408531.
* CDP-diacylglycerol <=> Phosphatidylglycerophosphate. CDP-diacylglycerol + sn-Glycerol 3-phosphate <=> CMP + Phosphatidylglycerophosphate (R01801, EC 2.7.8.5). Catalysed by CDP-diacylglycerol---glycerol-3-phosphate 3-phosphatidyltransferase: 21400254.
* Phosphatidylglycerophosphate <=> Phosphatidylglycerol. Phosphatidylglycerophosphate + H2O <=> Phosphatidylglycerol + Orthophosphate (R02029, EC 3.1.3.27). Catalysed by phosphatidylglycerophosphatase: 21404264.
* CDP-diacylglycerol + Phosphatidylglycerol <=> Cardiolipin. Phosphatidylglycerol + CDP-diacylglycerol <=> Cardiolipin + CMP (R02030, EC 2.7.8.41). Catalysed by cardiolipin synthase (CMP-forming): 21396064.
* D-Glucose 6-phosphate <=> D-Glucose. ATP + D-Glucose <=> ADP + D-Glucose 6-phosphate (R00299, EC 2.7.1.1). Catalysed by hexokinase: 21390410, 21396697, 21399118, 21408947.
* D-Glucose 6-phosphate <=> D-Fructose 6-phosphate (R00771, EC 5.3.1.9). Catalysed by glucose-6-phosphate isomerase: 21391114, 21404047.
* D-Glucose 6-phosphate <=> 1D-myo-Inositol 3-phosphate (R07324, EC 5.5.1.4). Catalysed by myo-inositol-1-phosphate synthase: 21387038, 21399651.
* Lactosylceramide <=> Glucosylceramide. Lactosylceramide + H2O <=> Glucosylceramide + D-Galactose (R03355, EC 3.2.1.23). Catalysed by beta-galactosidase: 21406722; beta-galactosidase: 21388590.
* Lactosylceramide sulfate <=> Gangliotriaosylceramide-II3 sulfate. Gangliotriaosylceramide-II3 sulfate + H2O <=> Lactosylceramide sulfate + N-Acetyl-D-galactosamine (R12963, EC 3.2.1.52). Catalysed by hexosaminidase: 21387269, 21388111, 21408118.
* Glutathione <=> Cys-Gly. Glutathione + H2O <=> Cys-Gly + L-Glutamate (R00494, EC 3.4.19.13). Catalysed by gamma-glutamyltranspeptidase / glutathione hydrolase / leukotriene-C4 hydrolase: 21388956, 21403012.
* Cys-Gly <=> Glycine + L-Cysteine. Cys-Gly + H2O <=> L-Cysteine + Glycine (R00899, EC 3.4.11.1, 3.4.11.2). Catalysed by leucyl aminopeptidase: 21386429; aminopeptidase N: 21407001.
* Glutathione <=> (5-L-Glutamyl)-L-amino acid. Glutathione + L-Amino acid <=> Cys-Gly + (5-L-Glutamyl)-L-amino acid (R01262, EC 2.3.2.2). Catalysed by gamma-glutamyltranspeptidase / glutathione hydrolase / leukotriene-C4 hydrolase: 21388956, 21403012.
* (5-L-Glutamyl)-L-amino acid <=> 5-Oxoproline. (5-L-Glutamyl)-L-amino acid <=> 5-Oxoproline + L-Amino acid (R03749, EC 4.3.2.9). Catalysed by gamma-glutamylcyclotransferase, plant: 21402790, 21405139.
* Glutathione <=> R-S-Glutathione. RX + Glutathione <=> Halide + R-S-Glutathione (R03522, EC 2.5.1.18). Catalysed by glutathione S-transferase: 112092609, 112093824, 21384955, 21385049, 21386512, 21386513, 21386514, 21388435, 21389170, 21390803, 21390809, 21390811, 21390813, 21390814, 21391171, 21392419, 21392420, 21392421, 21394898, 21398994, 21401755, 21402830, 21403922, 21406421, 21406422, 21406423, 21406587, 21407040; glutathione dehydrogenase/transferase: 21408127, 21409825.
* R-S-Glutathione <=> R-S-Cysteinylglycine. R-S-Glutathione + H2O <=> R-S-Cysteinylglycine + L-Glutamate (R03916, EC 2.3.2.2). Catalysed by gamma-glutamyltranspeptidase / glutathione hydrolase / leukotriene-C4 hydrolase: 21388956, 21403012.
* R-S-Cysteinylglycine <=> S-Substituted L-cysteine. R-S-Cysteinylglycine + H2O <=> S-Substituted L-cysteine + Glycine (R04951, EC 3.4.11.1, 3.4.11.2). Catalysed by leucyl aminopeptidase: 21386429; aminopeptidase N: 21407001.
* Glutathione disulfide <=> Glutathione. 2 Glutathione + NADP+ <=> Glutathione disulfide + NADPH + H+ (R00115, EC 1.8.1.7). Catalysed by glutathione reductase (NADPH): 21393382, 21395773.
* Glutathione disulfide <=> Glutathione. Hydrogen peroxide + 2 Glutathione <=> Glutathione disulfide + 2 H2O (R00274, EC 1.11.1.9). Catalysed by glutathione peroxidase: 21407036, 21407037, 21407038, 21407427, 21408190.
* Glutathione disulfide <=> Glutathione. 2 Glutathione + ROOH <=> Glutathione disulfide + H2O + ROH (R12578, EC 1.11.1.27). Catalysed by peroxiredoxin 6: 21397119, 21407843.
* Paragloboside <=> IV4Gala-nLc4-Cer. UDP-D-galactose + Paragloboside <=> UDP + IV4Gala-nLc4-Cer (R11375, EC 2.4.1.228). Catalysed by lactosylceramide 4-alpha-galactosyltransferase: 21395346, 21398673, 21398676.
* Dolichyl diphosphate <=> Dolichyl phosphate. Dolichyl diphosphate + H2O <=> Dolichyl phosphate + Orthophosphate (R01004, EC 3.6.1.43). Catalysed by dolichyldiphosphatase: 21407170.
* Peptide <=> L-Proline. Peptide + H2O <=> L-Proline + Peptide (R00135, EC 3.4.11.5). Catalysed by proline iminopeptidase: 21384721.
* Pyridoxal <=> Pyridoxal phosphate. Pyridoxal phosphate + H2O <=> Pyridoxal + Orthophosphate (R00173, EC 3.1.3.74). Catalysed by pyridoxal phosphate phosphatase PHOSPHO2: 21388051, 21391486, 21402457, 21404627, 21409875.
* P1,P3-Bis(5'-adenosyl) triphosphate <=> ADP. P1,P3-Bis(5'-adenosyl) triphosphate + H2O <=> ADP + AMP (R00187, EC 3.6.1.29). Catalysed by bis(5'-adenosyl)-triphosphatase: 112091321.
* L-Asparagine <=> L-Aspartate. L-Asparagine + H2O <=> L-Aspartate + Ammonia (R00485, EC 3.5.1.1). Catalysed by L-asparaginase / beta-aspartyl-peptidase: 112092570, 21390203, 21399717.
* Formamide <=> Ammonia. Formamide + H2O <=> Formate + Ammonia (R00524, EC 3.5.1.49). Catalysed by formamidase: 21389362.
* L-Asparagine <=> L-Aspartate. ATP + L-Aspartate + L-Glutamine + H2O <=> AMP + Diphosphate + L-Asparagine + L-Glutamate (R00578, EC 6.3.5.4). Catalysed by asparagine synthase (glutamine-hydrolysing): 21390992, 21404938.
* ITP <=> IDP. ITP + H2O <=> IDP + Orthophosphate (R00719, EC 3.6.1.5). Catalysed by apyrase: 21385727; apyrase: 21396851.
* IDP <=> IMP. IDP + H2O <=> IMP + Orthophosphate (R00961, EC 3.6.1.5). Catalysed by apyrase: 21385727; apyrase: 21396851.
* ITP <=> IMP. ITP + H2O <=> IMP + Diphosphate (R00720, EC 3.6.1.66). Catalysed by XTP/dITP diphosphohydrolase: 21388115.
* ITP <=> IDP. ATP + IDP <=> ADP + ITP (R00722, EC 2.7.4.6). Catalysed by nucleoside-diphosphate kinase: 21384982, 21385232, 21390332.
* Ethanol <=> Acetaldehyde. Ethanol + NADP+ <=> Acetaldehyde + NADPH + H+ (R00746, EC 1.1.1.2). Catalysed by alcohol dehydrogenase (NADP+): 112090924, 21399995, 21399999, 21400001, 21400003.
* Ethanol <=> Acetaldehyde. Ethanol + NAD+ <=> Acetaldehyde + NADH + H+ (R00754, EC 1.1.1.1). Catalysed by S-(hydroxymethyl)glutathione dehydrogenase / alcohol dehydrogenase: 112091578, 112094712, 21394915, 21394916, 21395940, 21398977; alcohol dehydrogenase class-P: 21384487, 21387053, 21389646, 21389650, 21398466.
* 2-(alpha-Hydroxyethyl)thiamine diphosphate <=> Acetaldehyde. Acetaldehyde + Thiamin diphosphate <=> 2-(alpha-Hydroxyethyl)thiamine diphosphate (R00755, EC 4.1.1.1). Catalysed by pyruvate decarboxylase: 21384108, 21384564, 21389594, 21395264.
* Sucrose 6'-phosphate <=> UDP-glucose. UDP-glucose + D-Fructose 6-phosphate <=> UDP + Sucrose 6'-phosphate (R00766, EC 2.4.1.14). Catalysed by sucrose-phosphate synthase: 21388866, 21391872, 21395843.
* D-Sorbitol <=> D-Fructose. D-Sorbitol + NAD+ <=> D-Fructose + NADH + H+ (R00875, EC 1.1.1.14). Catalysed by L-iditol 2-dehydrogenase: 21388822, 21388823.
* Dolichyl phosphate D-mannose <=> GDP-mannose + Dolichyl phosphate. GDP-mannose + Dolichyl phosphate <=> GDP + Dolichyl phosphate D-mannose (R01009, EC 2.4.1.83). Catalysed by dolichol-phosphate mannosyltransferase: 21407589; dolichol phosphate-mannose biosynthesis regulatory protein: 21400738; dolichol-phosphate mannosyltransferase subunit 3: 21390427.
* D-Ribose <=> D-Ribose 5-phosphate. ATP + D-Ribose <=> ADP + D-Ribose 5-phosphate (R01051, EC 2.7.1.15). Catalysed by ribokinase: 21403638, 21403639.
* ADP-ribose <=> D-Ribose 5-phosphate. ADP-ribose + H2O <=> AMP + D-Ribose 5-phosphate (R01054, EC 3.6.1.13, 3.6.1.53). Catalysed by manganese-dependent ADP-ribose/CDP-alcohol diphosphatase: 21401927; ADP-ribose/FAD diphosphatase: 112094478.
* L-Asparagine <=> 3-Cyano-L-alanine. L-Asparagine <=> 3-Cyano-L-alanine + H2O (R01267, EC 3.5.5.4, 4.2.1.65). Catalysed by beta-cyano-L-alanine hydratase/nitrilase: 21399366.
* Nicotinamide-beta-riboside <=> Nicotinamide. Nicotinamide-beta-riboside + H2O <=> Nicotinamide + D-Ribose (R01273, EC 3.2.2.3). Catalysed by uridine nucleosidase: 21398521, 21403245.
* 2-Oxosuccinamate <=> Oxaloacetate. 2-Oxosuccinamate + H2O <=> Oxaloacetate + Ammonia (R00348, EC 3.5.1.3). Catalysed by omega-amidase: 112093207, 21387292.
* Acyl-[acyl-carrier protein] <=> trans-2,3-Dehydroacyl-[acyl-carrier protein]. Acyl-[acyl-carrier protein] + NADP+ <=> trans-2,3-Dehydroacyl-[acyl-carrier protein] + NADPH + H+ (R01404, EC 1.3.1.10, 1.3.1.-). Catalysed by enoyl-[acyl-carrier protein] reductase I: 21400995, 21401382; mitochondrial enoyl-[acyl-carrier protein] reductase / trans-2-enoyl-CoA reductase: 21394456.
* 1,4-beta-D-Xylan <=> D-Xylose. D-Xylose + 1,4-beta-D-Xylan <=> 1,4-beta-D-Xylan + H2O (R01433, EC 3.2.1.37). Catalysed by xylan 1,4-beta-xylosidase: 21387192, 21406889.
* D-Xylose <=> D-Xylulose (R01432, EC 5.3.1.5). Catalysed by xylose isomerase: 21405669, 21405670.
* alpha-D-Xylose 1-phosphate <=> UDP-D-xylose. UTP + alpha-D-Xylose 1-phosphate <=> Diphosphate + UDP-D-xylose (R01471, EC 2.7.7.64). Catalysed by UDP-sugar pyrophosphorylase: 21387354.
* Deoxycytidine <=> dCMP. dCMP + H2O <=> Deoxycytidine + Orthophosphate (R01664, EC 3.1.3.5, 3.1.3.89). Catalysed by 5'/3'-nucleotidase: 112090528, 21387953, 21387954, 21396661, 21409921; 5'-deoxynucleotidase: 112090648, 112094974, 21405778.
* Butanoic acid <=> Butanoyl-CoA. ATP + Butanoic acid + CoA <=> AMP + Diphosphate + Butanoyl-CoA (R01176, EC 6.2.1.2). Catalysed by acetate/butyrate---CoA ligase: 21391130.
* Pyridoxal <=> Pyridoxine. Pyridoxine + NADP+ <=> Pyridoxal + NADPH + H+ (R01708, EC 1.1.1.65). Catalysed by pyridoxine 4-dehydrogenase: 21385252.
* Pyridoxal <=> Pyridoxamine. Pyridoxamine + H2O + Oxygen <=> Pyridoxal + Ammonia + Hydrogen peroxide (R01710, EC 1.4.3.5). Catalysed by pyridoxamine 5'-phosphate oxidase: 21406240.
* Pyridoxal <=> Pyridoxine. Pyridoxine + Oxygen <=> Pyridoxal + Hydrogen peroxide (R01711, EC 1.4.3.5). Catalysed by pyridoxamine 5'-phosphate oxidase: 21406240.
* (R)-S-Lactoylglutathione <=> (R)-Lactate. (R)-S-Lactoylglutathione + H2O <=> Glutathione + (R)-Lactate (R01736, EC 3.1.2.6). Catalysed by hydroxyacylglutathione hydrolase: 21399213, 21400137.
* D-Glucosamine <=> D-Glucosamine 6-phosphate. ATP + D-Glucosamine <=> ADP + D-Glucosamine 6-phosphate (R01961, EC 2.7.1.1). Catalysed by hexokinase: 21390410, 21396697, 21399118, 21408947.
* Imidazole-4-acetaldehyde <=> Imidazole-4-acetate. Imidazole-4-acetaldehyde + NAD+ + H2O <=> Imidazole-4-acetate + NADH + H+ (R04065, EC 1.2.1.3). Catalysed by aldehyde dehydrogenase (NAD+): 21387703, 21391306, 21396538, 21398109, 21398387, 21409433, 21410404; aldehyde dehydrogenase family 7 member A1: 21410030.
* 5alpha-Pregnane-3,20-dione <=> Progesterone. 5alpha-Pregnane-3,20-dione + NADP+ <=> Progesterone + NADPH + H+ (R02208, EC 1.3.1.22). Catalysed by 3-oxo-5-alpha-steroid 4-dehydrogenase 3 / polyprenol reductase: 21395479.
* Arachidonate <=> Phosphatidylcholine. Phosphatidylcholine + H2O <=> 1-Acyl-sn-glycero-3-phosphocholine + Arachidonate (R01317, EC 3.1.1.4). Catalysed by secretory phospholipase A2: 21389021; TAG lipase / steryl ester hydrolase / phospholipase A2 / LPA acyltransferase: 21398622.
* Nicotinamide-beta-riboside <=> Nicotinamide D-ribonucleotide. Nicotinamide D-ribonucleotide + H2O <=> Nicotinamide-beta-riboside + Orthophosphate (R02323, EC 3.1.3.5, 3.1.3.-). Catalysed by 5'/3'-nucleotidase: 112090528, 21387953, 21387954, 21396661, 21409921; pyrimidine and pyridine-specific 5'-nucleotidase: 21397059.
* Nicotinamide D-ribonucleotide <=> NAD+. NAD+ + H2O <=> AMP + Nicotinamide D-ribonucleotide (R00103, EC 3.6.1.22, 3.6.1.9). Catalysed by ectonucleotide pyrophosphatase/phosphodiesterase family member 1/3: 21409889; NAD+ diphosphatase: 21389300.
* Nicotinamide D-ribonucleotide <=> NAD+. ATP + Nicotinamide D-ribonucleotide <=> Diphosphate + NAD+ (R00137, EC 2.7.7.1, 2.7.7.18). Catalysed by nicotinamide mononucleotide adenylyltransferase: 112095147, 21387533, 21401190.
* Deoxycytidine <=> Deoxyuridine. Deoxycytidine + H2O <=> Deoxyuridine + Ammonia (R02485, EC 3.5.4.5). Catalysed by cytidine deaminase: 21409887.
* Deoxyuridine <=> dUMP. ATP + Deoxyuridine <=> ADP + dUMP (R02099, EC 2.7.1.21). Catalysed by thymidine kinase: 21387766, 21402944.
* Deoxyuridine <=> dUMP. dUMP + H2O <=> Deoxyuridine + Orthophosphate (R02102, EC 3.1.3.5, 3.1.3.89). Catalysed by 5'/3'-nucleotidase: 112090528, 21387953, 21387954, 21396661, 21409921; 5'-deoxynucleotidase: 112090648, 112094974, 21405778.
* Cinnamaldehyde <=> Cinnamoyl-CoA. Cinnamaldehyde + CoA + NADP+ <=> Cinnamoyl-CoA + NADPH + H+ (R02506, EC 1.2.1.44). Catalysed by cinnamoyl-CoA reductase: 112091795, 112091796, 112092863, 21396681, 21396683, 21398414, 21398415, 21398416, 21398417.
* Cinnamoyl-CoA <=> trans-Cinnamate. ATP + trans-Cinnamate + CoA <=> AMP + Diphosphate + Cinnamoyl-CoA (R02255, EC 6.2.1.12). Catalysed by 4-coumarate--CoA ligase: 112095287, 21384166, 21384962, 21386277, 21389091, 21389140, 21390168, 21392561, 21399895, 21400434, 21402620, 21403500, 21405618, 21411370.
* (R)-S-Lactoylglutathione <=> Methylglyoxal. (R)-S-Lactoylglutathione <=> Glutathione + Methylglyoxal (R02530, EC 4.4.1.5). Catalysed by lactoylglutathione lyase: 21384000, 21390646, 21401028, 21403510.
* Prostaglandin F2alpha <=> Prostaglandin E2. Prostaglandin F2alpha + NADP+ <=> Prostaglandin E2 + NADPH + H+ (R02581, EC 1.1.1.184, 1.1.1.189). Catalysed by carbonyl reductase 1: 21394861, 21403286.
* Prostaglandin E2 <=> Prostaglandin H2. Prostaglandin H2 <=> Prostaglandin E2 (R02265, EC 5.3.99.3). Catalysed by microsomal prostaglandin-E synthase 2: 21389543, 21399072.
* N-Trimethyl-2-aminoethylphosphonate <=> CMP-N-trimethyl-2-aminoethylphosphonate. CTP + N-Trimethyl-2-aminoethylphosphonate <=> Diphosphate + CMP-N-trimethyl-2-aminoethylphosphonate (R02590, EC 2.7.7.15). Catalysed by choline-phosphate cytidylyltransferase: 112091749, 21392658.
* beta-D-Fructose 2,6-bisphosphate <=> beta-D-Fructose 6-phosphate. beta-D-Fructose 2,6-bisphosphate + H2O <=> beta-D-Fructose 6-phosphate + Orthophosphate (R02731, EC 3.1.3.46). Catalysed by 6-phosphofructo-2-kinase / fructose-2,6-biphosphatase 3: 21390981.
* beta-D-Fructose 6-phosphate <=> alpha-D-Glucose 6-phosphate. alpha-D-Glucose 6-phosphate <=> beta-D-Fructose 6-phosphate (R02740, EC 5.3.1.9). Catalysed by glucose-6-phosphate isomerase: 21391114, 21404047.
* 2-Deoxy-D-ribose 5-phosphate <=> Deoxyribose. 2-Deoxy-D-ribose 5-phosphate + ADP <=> Deoxyribose + ATP (R02750, EC 2.7.1.15). Catalysed by ribokinase: 21403638, 21403639.
* 3-Oxoacyl-[acyl-carrier protein] <=> (3R)-3-Hydroxyacyl-[acyl-carrier protein]. (3R)-3-Hydroxyacyl-[acyl-carrier protein] + NADP+ <=> 3-Oxoacyl-[acyl-carrier protein] + NADPH + H+ (R02767, EC 1.1.1.100). Catalysed by 3-oxoacyl-[acyl-carrier protein] reductase: 112091016, 21386391, 21390154, 21390323.
* (3R)-3-Hydroxyacyl-[acyl-carrier protein] <=> trans-2,3-Dehydroacyl-[acyl-carrier protein]. (3R)-3-Hydroxyacyl-[acyl-carrier protein] <=> trans-2,3-Dehydroacyl-[acyl-carrier protein] + H2O (R10208, EC 4.2.1.59). Catalysed by 3-hydroxyacyl-[acyl-carrier-protein] dehydratase: 21399647, 21406870.
* UDPMurNAc(oyl-L-Ala-D-gamma-Glu-L-Lys-D-Ala-D-Ala) <=> MurAc(oyl-L-Ala-D-gamma-Glu-L-Lys-D-Ala-D-Ala)-diphospho-undecaprenol. UDPMurNAc(oyl-L-Ala-D-gamma-Glu-L-Lys-D-Ala-D-Ala) + di-trans,poly-cis-Undecaprenyl phosphate <=> UMP + MurAc(oyl-L-Ala-D-gamma-Glu-L-Lys-D-Ala-D-Ala)-diphospho-undecaprenol (R05629, EC 2.7.8.13). Catalysed by phospho-N-acetylmuramoyl-pentapeptide-transferase: 21404532.
* MurAc(oyl-L-Ala-D-gamma-Glu-L-Lys-D-Ala-D-Ala)-diphospho-undecaprenol <=> Undecaprenyl-diphospho-N-acetylmuramoyl-(N-acetylglucosamine)-L-alanyl-gamma-D-glutamyl-L-lysyl-D-alanyl-D-alanine. MurAc(oyl-L-Ala-D-gamma-Glu-L-Lys-D-Ala-D-Ala)-diphospho-undecaprenol + UDP-N-acetyl-alpha-D-glucosamine <=> Undecaprenyl-diphospho-N-acetylmuramoyl-(N-acetylglucosamine)-L-alanyl-gamma-D-glutamyl-L-lysyl-D-alanyl-D-alanine + UDP (R05662, EC 2.4.1.227). Catalysed by UDP-N-acetylglucosamine--N-acetylmuramyl-(pentapeptide) pyrophosphoryl-undecaprenol N-acetylglucosamine transferase: 21396450.
* XTP <=> Xanthosine 5'-phosphate. XTP + H2O <=> Xanthosine 5'-phosphate + Diphosphate (R02720, EC 3.6.1.66). Catalysed by XTP/dITP diphosphohydrolase: 21388115.
* Tropine <=> Tropinone. Tropine + NADP+ <=> Tropinone + NADPH + H+ (R02832, EC 1.1.1.206). Catalysed by tropinone reductase I: 112093672, 112093676, 112093684, 21393318, 21400012, 21408011, 21408012, 21408016, 21408070.
* Pantetheine <=> Pantetheine 4'-phosphate. ATP + Pantetheine <=> ADP + Pantetheine 4'-phosphate (R02971, EC 2.7.1.33). Catalysed by type II pantothenate kinase: 21410368.
* Leukotriene B4 <=> Leukotriene A4. Leukotriene A4 + H2O <=> Leukotriene B4 (R03057, EC 3.3.2.6). Catalysed by leukotriene-A4 hydrolase: 21400242.
* 3-Mercaptolactate <=> Mercaptopyruvate. 3-Mercaptolactate + NAD+ <=> Mercaptopyruvate + NADH + H+ (R03104, EC 1.1.1.27). Catalysed by L-lactate dehydrogenase: 21402005.
* Kaempferol <=> Dihydrokaempferol. Dihydrokaempferol + 2-Oxoglutarate + Oxygen <=> Kaempferol + Succinate + CO2 + H2O (R03126, EC 1.14.20.6). Catalysed by flavonol synthase: 21396296, 21403067, 21406496, 21406497, 21406498.
* 4-Trimethylammoniobutanal <=> 4-Trimethylammoniobutanoate. 4-Trimethylammoniobutanal + NAD+ + H2O <=> 4-Trimethylammoniobutanoate + NADH + H+ (R03283, EC 1.2.1.3). Catalysed by aldehyde dehydrogenase (NAD+): 21387703, 21391306, 21396538, 21398109, 21398387, 21409433, 21410404; aldehyde dehydrogenase family 7 member A1: 21410030.
* 1D-myo-Inositol 3,4,5,6-tetrakisphosphate <=> 1D-myo-Inositol 1,3,4,5,6-pentakisphosphate. ATP + 1D-myo-Inositol 3,4,5,6-tetrakisphosphate <=> ADP + 1D-myo-Inositol 1,3,4,5,6-pentakisphosphate (R03479, EC 2.7.1.134). Catalysed by inositol-1,3,4-trisphosphate 5/6-kinase / inositol-tetrakisphosphate 1-kinase: 21386897, 21400765, 21402601, 21408206.
* 2-Hydroxyglutarate <=> 2-Oxoglutarate. 2-Hydroxyglutarate + FAD <=> 2-Oxoglutarate + FADH2 (R03534, EC 1.1.99.2). Catalysed by 2-hydroxyglutarate dehydrogenase: 21410561.
* 3'-AMP <=> Adenosine. 3'-AMP + H2O <=> Adenosine + Orthophosphate (R01562, EC 3.1.3.6). Catalysed by 5'/3'-nucleotidase: 112090528, 21387953, 21387954, 21396661, 21409921.
* 3'-UMP <=> Uridine. 3'-UMP + H2O <=> Uridine + Orthophosphate (R01877, EC 3.1.3.6). Catalysed by 5'/3'-nucleotidase: 112090528, 21387953, 21387954, 21396661, 21409921.
* Cyanate <=> Carbamate. Cyanate + H+ + HCO3- <=> CO2 + Carbamate (R03546, EC 4.2.1.104). Catalysed by cyanate lyase: 21392031.
* Carbamate <=> Carbamoyl phosphate. ATP + Carbamate <=> ADP + Carbamoyl phosphate (R01395, EC 6.3.5.5). Catalysed by carbamoyl-phosphate synthase large subunit: 21397563; carbamoyl-phosphate synthase small subunit: 21395420, 21401349.
* L-Selenocysteine <=> L-Alanine + Hydrogen selenide. L-Selenocysteine + Reduced acceptor <=> Hydrogen selenide + L-Alanine + Acceptor (R03599, EC 4.4.1.16). Catalysed by cysteine desulfurase / selenocysteine lyase: 21402700.
* (9Z,11E)-(13S)-13-Hydroperoxyoctadeca-9,11-dienoic acid <=> Linoleate. Linoleate + Oxygen <=> (9Z,11E)-(13S)-13-Hydroperoxyoctadeca-9,11-dienoic acid (R03626, EC 1.13.11.12). Catalysed by lipoxygenase: 21383974, 21390169, 21391370, 21391372, 21392890, 21401352.
* Linoleate <=> Phosphatidylcholine. Phosphatidylcholine + H2O <=> 1-Acyl-sn-glycero-3-phosphocholine + Linoleate (R07064, EC 3.1.1.4). Catalysed by secretory phospholipase A2: 21389021; TAG lipase / steryl ester hydrolase / phospholipase A2 / LPA acyltransferase: 21398622.
* Glutaminyl-tRNA <=> L-Glutamine. ATP + L-Glutamine + tRNA(Gln) <=> AMP + Diphosphate + Glutaminyl-tRNA (R03652, EC 6.1.1.18). Catalysed by glutaminyl-tRNA synthetase: 21387970, 21407894.
* Aminoacetone <=> Methylglyoxal. Aminoacetone + H2O + Oxygen <=> Methylglyoxal + Ammonia + Hydrogen peroxide (R02529, EC 1.4.3.21). Catalysed by primary-amine oxidase: 21395595, 21395599, 21395600, 21397679, 21406007, 21406008, 21410311.
* Phylloquinone <=> Phylloquinol. Phylloquinone + NADH + H+ <=> Phylloquinol + NAD+ (R03816, EC 1.6.5.2). Catalysed by NAD(P)H dehydrogenase (quinone): 21386489, 21388481, 21392388, 21404862, 21409579.
* Tryparedoxin <=> Tryparedoxin disulfide. 2'-Deoxyribonucleoside diphosphate + Tryparedoxin disulfide + H2O <=> Ribonucleoside diphosphate + Tryparedoxin (R08363, EC 1.17.4.1). Catalysed by ribonucleoside-diphosphate reductase subunit M1: 21390131; ribonucleoside-diphosphate reductase subunit M2: 21393349, 21394060.
* Protein lysine <=> Protein N6-methyl-L-lysine. Protein lysine + S-Adenosyl-L-methionine <=> Protein N6-methyl-L-lysine + S-Adenosyl-L-homocysteine (R03875, EC 2.1.1.354, 2.1.1.355, 2.1.1.356, 2.1.1.357, 2.1.1.368, 2.1.1.369, 2.1.1.60). Catalysed by [histone H3]-lysine9 N-trimethyltransferase EHMT: 21392039, 21393025, 21396328, 21406794, 21406798; [histone H3]-lysine4/36 N-trimethyltransferase SMYD: 21403055; [histone H3]-lysine27 N-trimethyltransferase EZH2: 21393062; [histone H3]-lysine36 N-dimethyltransferase SETMAR: 21396866; calmodulin-lysine N-methyltransferase: 21409314; [histone H3]-lysine4 N-trimethyltransferase ATXR3: 21401271; [histone H3]-lysine9 N-dimethyltransferase: 21410587; [histone H3]-lysine27 N-methyltransferase: 21395092, 21403617.
* Protein N6-methyl-L-lysine <=> Protein N6,N6-dimethyl-L-lysine. S-Adenosyl-L-methionine + Protein N6-methyl-L-lysine <=> S-Adenosyl-L-homocysteine + Protein N6,N6-dimethyl-L-lysine (R04866, EC 2.1.1.354, 2.1.1.355, 2.1.1.356, 2.1.1.357, 2.1.1.368, 2.1.1.60). Catalysed by [histone H3]-lysine9 N-trimethyltransferase EHMT: 21392039, 21393025, 21396328, 21406794, 21406798; [histone H3]-lysine4/36 N-trimethyltransferase SMYD: 21403055; [histone H3]-lysine27 N-trimethyltransferase EZH2: 21393062; [histone H3]-lysine36 N-dimethyltransferase SETMAR: 21396866; calmodulin-lysine N-methyltransferase: 21409314; [histone H3]-lysine4 N-trimethyltransferase ATXR3: 21401271; [histone H3]-lysine9 N-dimethyltransferase: 21410587.
* Protein N6,N6-dimethyl-L-lysine <=> Protein N6,N6,N6-trimethyl-L-lysine. S-Adenosyl-L-methionine + Protein N6,N6-dimethyl-L-lysine <=> S-Adenosyl-L-homocysteine + Protein N6,N6,N6-trimethyl-L-lysine (R04867, EC 2.1.1.354, 2.1.1.355, 2.1.1.356, 2.1.1.60). Catalysed by [histone H3]-lysine9 N-trimethyltransferase EHMT: 21392039, 21393025, 21396328, 21406794, 21406798; [histone H3]-lysine4/36 N-trimethyltransferase SMYD: 21403055; [histone H3]-lysine27 N-trimethyltransferase EZH2: 21393062; calmodulin-lysine N-methyltransferase: 21409314; [histone H3]-lysine4 N-trimethyltransferase ATXR3: 21401271.
* Glutaminyl-tRNA <=> L-Glutamyl-tRNA(Gln). Glutaminyl-tRNA + L-Glutamate + Orthophosphate + ADP <=> L-Glutamyl-tRNA(Gln) + L-Glutamine + ATP + H2O (R03905, EC 6.3.5.7). Catalysed by aspartyl-tRNA(Asn)/glutamyl-tRNA(Gln) amidotransferase subunit A: 21403796; aspartyl-tRNA(Asn)/glutamyl-tRNA(Gln) amidotransferase subunit B: 21393031.
* 1,4-beta-D-Xylan <=> UDP-D-xylose. UDP-D-xylose + 1,4-beta-D-Xylan <=> UDP + 1,4-beta-D-Xylan (R03928, EC 2.4.2.24). Catalysed by 1,4-beta-D-xylan synthase: 21390866.
* 3'-CMP <=> Cytidine. 3'-CMP + H2O <=> Cytidine + Orthophosphate (R02370, EC 3.1.3.6). Catalysed by 5'/3'-nucleotidase: 112090528, 21387953, 21387954, 21396661, 21409921.
